KBase model GCF_000021645.1: Arginine and proline metabolism
Organism: Dictyoglomus turgidum DSM 6724
15 reactions and 10 genes.
The model file names no subsystems; reactions are grouped by the subsystem or pathway that their identifiers have in BiGG, VMH, KEGG or MetaCyc, so a group may be only a fragment of its pathway.

- 2-Oxoglutarate + N-Acetylornithine <=> L-Glutamate + 2-Acetamido-5-oxopentanoate in the cytosol. N2-Acetyl-L-ornithine:2-oxoglutarate aminotransferase (EC 2.6.1.11), encoded by Dtur_1784. KEGG R02283.
- ATP + L-Glutamate <=> ADP + L-Glutamyl 5-phosphate in the cytosol. ATP:L-glutamate 5-phosphotransferase (EC 2.7.2.11), encoded by Dtur_0834. KEGG R00239.
- NADPH + H+ + L-Glutamyl 5-phosphate => NADP + Phosphate + L-Glutamate5-semialdehyde in the cytosol. L-glutamate-5-semialdehyde:NADP+ 5-oxidoreductase (phosphorylating) (EC 1.2.1.41), encoded by Dtur_1303. KEGG R03313.
- L-Glutamate5-semialdehyde => H2O + H+ + 1-Pyrroline-5-carboxylate in the cytosol. L-glutamate 5-semialdehyde dehydratase (spontaneous), no gene assigned. KEGG R03314.
- NADP + L-Proline <=> NADPH + 2 H+ + 1-Pyrroline-5-carboxylate in the cytosol. L-Proline:NADP+ 5-oxidoreductase (EC 1.5.1.2), encoded by Dtur_1304. KEGG R01251.
- NAD + L-Proline <=> NADH + 2 H+ + 1-Pyrroline-5-carboxylate in the cytosol. L-Proline:NAD+ 5-oxidoreductase (EC 1.5.1.2), encoded by Dtur_1304. KEGG R01248.
- Acetyl-CoA + L-Glutamate => CoA + H+ + N-Acetyl-L-glutamate in the cytosol. Acetyl-CoA:L-glutamate N-acetyltransferase (EC 2.3.1.1), encoded by Dtur_1785. KEGG R00259.
- L-Glutamate + N-Acetylornithine <=> Ornithine + N-Acetyl-L-glutamate in the cytosol. N2-Acetyl-L-ornithine:L-glutamate N-acetyltransferase (EC 2.3.1.35), encoded by Dtur_1785. KEGG R02282.
- Ornithine + Carbamoylphosphate => Phosphate + H+ + Citrulline in the cytosol. Carbamoyl-phosphate:L-ornithine carbamoyltransferase (EC 2.1.3.3), encoded by Dtur_1790. KEGG R01398.
- Ornithine + H+ => CO2 + Putrescine in the cytosol. L-ornithine carboxy-lyase (putrescine-forming) (EC 4.1.1.17), no gene assigned. KEGG R00670.
- ATP + N-Acetyl-L-glutamate <=> ADP + n-acetylglutamyl-phosphate in the cytosol. ATP:N-acetyl-L-glutamate 5-phosphotransferase (EC 2.7.2.8), encoded by Dtur_1355. KEGG R02649.
- NADPH + H+ + n-acetylglutamyl-phosphate => NADP + Phosphate + 2-Acetamido-5-oxopentanoate in the cytosol. N-acetyl-L-glutamate-5-semialdehyde:NADP+ 5-oxidoreductase (phosphrylating) (EC 1.2.1.38), encoded by Dtur_1786. KEGG R03443.
- H2O + Agmatine => Urea + Putrescine in the cytosol. Agmatine amidinohydrolase (EC 3.5.3.11), encoded by Dtur_1414. KEGG R01157.
- H2O + NADP + 4-Aminobutanal => NADPH + 2 H+ + GABA in the cytosol. 4-Aminobutyraldehyde:NAD+ oxidoreductase (EC 1.2.1.3), encoded by Dtur_0484. KEGG R01986.
- H2O + NAD + 4-Aminobutanal => NADH + 2 H+ + GABA in the cytosol. 4-aminobutanal:NAD+ 1-oxidoreductase (EC 1.2.1.-, 1.2.1.19, 1.2.1.3), encoded by Dtur_0484. KEGG R02549.

Genes: Dtur_0834, Dtur_1785, Dtur_1784, Dtur_1355, Dtur_1304, Dtur_1414, Dtur_0484, Dtur_1303, Dtur_1786, Dtur_1790